Porphyrin and chlorophyll metabolism in Yarrowia lipolytica
Subsystem of v4.1.2 (Halion1/dFBA-Y.lipo), a genome-scale metabolic model of Yarrowia lipolytica. It holds 14 reactions and 13 genes.

1. 5-aminolevulinate synthase (y000081), EC 2.3.1.37
   H+ + L-glycine + succinyl-CoA -> 5-aminolevulinate + CO2 + CoA  (mitochondrion)
   Genes: YALI0C06083g
   Note: Reaction included due to orthology and bidirectional BLAST with S. cerevisiae gene, added by getModelFromHomology

2. glutamyl-tRNA synthetase (y000479), EC 6.1.1.17
   ATP + L-glutamate + tRNA(Glu) -> AMP + diphosphate + Glu-tRNA(Glu)  (cytoplasm)
   Genes: YALI0E28468g
   Note: Reaction included due to orthology and bidirectional BLAST with S. cerevisiae gene, added by getModelFromHomology

3. glutamyl-tRNA synthetase (y000480), EC 6.1.1.17
   ATP + L-glutamate + tRNA(Glu), mitchondrial -> AMP + diphosphate + Glu-tRNA(Glu)  (mitochondrion)
   Genes: YALI0E17919g
   Evidence: PMID 7607232
   Note: Reaction included due to orthology and bidirectional BLAST with S. cerevisiae gene, added by getModelFromHomology

4. porphobilinogen synthase (y000935), EC 4.2.1.24
   2 5-aminolevulinate -> H+ + 2 H2O + porphobilinogen  (cytoplasm)
   Genes: YALI0F20790g
   Note: Reaction included due to orthology and bidirectional BLAST with S. cerevisiae gene, added by getModelFromHomology

5. hydroxymethylbilane synthase (y000557), EC 2.5.1.61
   H2O + 4 porphobilinogen -> 4 ammonium + preuroporphyrinogen  (cytoplasm)
   Genes: YALI0F26609g
   Note: Reaction included due to orthology and bidirectional BLAST with S. cerevisiae gene, added by getModelFromHomology

6. uroporphyrinogen-III synthase (y001083), EC 4.2.1.75
   preuroporphyrinogen -> H2O + uroporphyrinogen III  (cytoplasm)
   Genes: YALI0F09449g
   Note: Reaction included due to orthology with S. cerevisiae gene, added by getModelFromHomology

7. uroporphyrinogen decarboxylase (uroporphyrinogen III) (y001081), EC 4.1.1.37
   4 H+ + uroporphyrinogen III -> 4 CO2 + coproporphyrinogen III  (cytoplasm)
   Genes: YALI0C01716g
   Note: Reaction included due to orthology and bidirectional BLAST with S. cerevisiae gene, added by getModelFromHomology

8. coproporphyrinogen oxidase (O2 required) (y000304), EC 1.3.3.3
   coproporphyrinogen III + 2 H+ + oxygen -> 2 CO2 + 2 H2O + protoporphyrinogen  (cytoplasm)
   Genes: YALI0E29975g
   Note: Reaction included due to orthology and bidirectional BLAST with S. cerevisiae gene, added by getModelFromHomology

9. uroporphyrinogen methyltransferase (y001082), EC 2.1.1.107
   2 S-adenosyl-L-methionine + uroporphyrinogen III -> H+ + precorrin-2 + 2 S-adenosyl-L-homocysteine  (cytoplasm)
   Genes: YALI0A01133g
   Note: Reaction included due to orthology and bidirectional BLAST with S. cerevisiae gene, added by getModelFromHomology

10. sirohydrochlorin dehydrogenase (y000998), EC 1.3.1.76, 4.99.1.4
   NAD + precorrin-2 -> H+ + NADH + sirohydrochlorin  (cytoplasm)
   Genes: YALI0E11385g
   Evidence: PMID 11980703
   Note: Reaction included due to orthology with S. cerevisiae gene, added by getModelFromHomology

11. sirohydrochlorin ferrochetalase (y000999), EC 1.3.1.76, 4.99.1.4
   iron + sirohydrochlorin -> 3 H+ + siroheme  (cytoplasm)
   Genes: YALI0E11385g
   Evidence: PMID 11980703
   Note: Reaction included due to orthology with S. cerevisiae gene, added by getModelFromHomology

12. protoporphyrinogen oxidase (y000942), EC 1.3.3.4
   3 oxygen + 2 protoporphyrinogen -> 6 H2O + 2 protoporphyrin  (mitochondrion)
   Genes: YALI0D23331g
   Note: Reaction included due to orthology with S. cerevisiae gene, added by getModelFromHomology

13. ferrochelatase (y000436), EC 4.99.1.1
   iron + protoporphyrin -> ferroheme b + 2 H+  (mitochondrion)
   Genes: YALI0F19470g
   Note: Reaction included due to orthology and bidirectional BLAST with S. cerevisiae gene, added by getModelFromHomology

14. Heme O synthase (y000531), EC 2.5.1.-
   farnesyl diphosphate + ferroheme b + H2O -> diphosphate + heme o  (mitochondrion)
   Genes: YALI0F23727g
   Evidence: PMID 11788607
   Note: Reaction included due to orthology and bidirectional BLAST with S. cerevisiae gene, added by getModelFromHomology

Genes: YALI0C06083g, YALI0E29975g, YALI0F19470g, YALI0E28468g, YALI0E17919g, YALI0F23727g, YALI0F26609g, YALI0F20790g, YALI0D23331g, YALI0E11385g, YALI0C01716g, YALI0A01133g, YALI0F09449g